Skeletal Muscle ['T1(81398)'] (ACabbia/tissueModels-distance): Alanine and Aspartate Metabolism
Organism: an organism or community that the file does not name
9 reactions and 11 genes.
The model file names no subsystems; reactions are grouped by the subsystem or pathway that their identifiers have in BiGG, VMH, KEGG or MetaCyc, so a group may be only a fragment of its pathway.

- L-alanine + glyoxylate → glycine + pyruvate in the mitochondrion. alanine-glyoxylate transaminase (irreversible), mitochondrial (EC 2.6.1.44), encoded by HGNC:14404 or HGNC:14412.
- L-alanine + glyoxylate → glycine + pyruvate in the peroxisome. alanine-glyoxylate transaminase (irreversible), (peroxisomal) (EC 2.6.1.44), encoded by HGNC:341.
- L-asparagine + water → L-aspartate(1-) + ammonium in the mitochondrion. L-asparaginase (mitochondrial) (EC 3.5.1.1, 3.5.1.38, 3.5.5.4), encoded by HGNC:16448.
- acetyl-CoA(4-) + L-aspartate(1-) → N-acetyl-L-aspartate(2-) + coenzyme A(4-) + proton in the mitochondrion. aspartate N-acetyltransferase, mitochondrial (EC 2.3.1.17), no gene assigned.
- 2-oxoglutarate(2-) + L-aspartate(1-) ⇌ L-glutamate(1-) + oxaloacetate(2-) in the mitochondrion. aspartate transaminase (EC 2.6.1.1), encoded by HGNC:4433.
- N-acetyl-L-aspartate(2-) + water → acetate + L-aspartate(1-) in the cytoplasm. N-Acetyl-L-aspartate amidohydrolase (EC 3.5.1.14, 3.5.1.15), encoded by HGNC:24104 or HGNC:756.
- 2-oxoglutarate(2-) + L-aspartate(1-) ⇌ L-glutamate(1-) + oxaloacetate(2-) in the cytoplasm. aspartate transaminase (EC 2.6.1.1), encoded by HGNC:4432.
- 2-oxoglutarate(2-) + L-alanine ⇌ L-glutamate(1-) + pyruvate in the cytoplasm. L-alanine transaminase (EC 2.6.1.2), encoded by HGNC:18062 or HGNC:4552.
- 2-oxoglutaramate + water → 2-oxoglutarate(2-) + ammonium in the cytoplasm. 2-Oxoglutaramate amidohydrolase Glutamate metabolism EC:3.5.1.3 (EC 3.5.1.111), encoded by HGNC:29878.

Genes: HGNC:14404, HGNC:14412, HGNC:341, HGNC:18062, HGNC:4552, HGNC:16448, HGNC:4432, HGNC:4433, HGNC:24104, HGNC:756, HGNC:29878